Organism: Saccharomyces cerevisiae
Category: Metabolite Pathway / Metabolic

Description:
The biosynthesis of cardiolipin (CL) begins in the endoplasmic reticulum. Glycerone phosphate interacts with an NADPH resulting in the release of NADP and glycerol 3-phosphate. Glycerol 3-phosphate reacts with glycerol-3-phosphate O-acyltransferase resulting in the release of 1-acyl-sn-glycerol 3-phosphate (lysophosphatidic acid or LysoPA). The resulting compound reacts with an acyl-CoA via lysophosphatidate acyltransferase, resulting in the release of a phosphatidic acid (PA or 1,2-diacyl-sn-glycerol 3-phosphate). Phosphatidic acid is transported to the mitochondrial outer membrane. Once in, it gets transported into the mitochondrial inner membrane. The phosphatidic acid reacts with cytidine triphosphate through a phosphatidate cytidyltransferase resulting in the release of a CDP-diacylglycerol (CDP-DG). The resulting compound reacts with a glycerol 3-phosphate through a CDP-diacylglycerol-glycerol-3-phosphate 3-phosphatidyltransferase resulting in the release of cytidine monophosphate and phosphatidylglycerophosphate (PGP). PGP reacts with phosphatidylglycerophosphatase GEP4 resulting in the release of phosphatidylglycerol (PG). PG reacts with a CDP-DG through a cardiolipin synthase resulting in the release of CL and cytidine monophosphate. Cardiolipin remodelling begins with the removal of an acyl chain to form 1-monolysocardiolipin (1-MLCL) via the lipase Cld1p. This is followed by the enzyme Taz1p transferring an acyl chain from a phospholipid (e.g. phosphatidylcholine) to reform cardiolipin.

Steps:
1. Hydrogen Ion + Glycerone phosphate + NADPH => NADP + Glycerol 3-phosphate
2. (2E)-Hexadecenoyl-CoA + Glycerol 3-phosphate => Coenzyme A + 1-palmitoylglycerol 3-phosphate; catalyst: Glycerol-3-phosphate O-acyltransferase (GPT2, SCT1)
3. Palmityl-CoA + 1-palmitoylglycerol 3-phosphate => Coenzyme A + PA(10:0/12:0); catalyst: oleoyl-CoA: lysophosphatidate acyltransferase (LOA1, ALE1, TGL4, SLC1, TGL5)
4. Transport: PA(10:0/12:0) [Endoplasmic Reticulum] => PA(10:0/12:0) [Mitochondrial Outer Membrane]; transporter: ERMES COMPLEX (MMM1, MDM12, MDM10, MDM34)
5. Transport: PA(10:0/12:0) [Mitochondrial Outer Membrane] => PA(10:0/12:0) [Inner Membrane]; transporter: Ups1/Mdm35p heterodimer (UPS1, MDM35)
6. PA(10:0/12:0) + Cytidine triphosphate + Hydrogen Ion => CDP-DG(10:0/12:0) + Pyrophosphate; catalyst: Phosphatidate cytidylyltransferase (CDS1, TAM41); EC 2.7.7.41
7. CDP-DG(10:0/12:0) + Glycerol 3-phosphate => Cytidine monophosphate + PGP(16:0/16:0) + Hydrogen Ion; catalyst: CDP-diacylglycerol--glycerol-3-phosphate 3-phosphatidyltransferase (PGS1); EC 2.7.8.5
8. Water + PGP(16:0/16:0) => PG(16:0/16:0) + Phosphate; catalyst: Phosphatidylglycerophosphatase GEP4, mitochondrial (GEP4); EC 3.1.3.27
9. CDP-DG(24:1(11Z)/24:1(9Z)) + PG(16:0/16:0) => Cytidine monophosphate + Hydrogen Ion + CL(10:0/12:0/24:1(11Z)/24:1(9Z)); catalyst: Cardiolipin synthase (CMP-forming) (CRD1); EC 2.7.8.41
10. CL(10:0/12:0/24:1(11Z)/24:1(9Z)) => CL(10:0/12:0/24:1(11Z)/24:1(9Z)) (the change is not specified)
11. CL(10:0/12:0/24:1(11Z)/24:1(9Z)) => 1-MLCL(0:0/16:0/16:0/16:0); catalyst: lipase Cldp1 (CENPK1137D_3078)
12. 1-MLCL(0:0/16:0/16:0/16:0) => 2-MLCL(16:0/16:0/16:0/0:0)
13. 2-MLCL(16:0/16:0/16:0/0:0) => 2-MLCL(16:0/16:0/16:0/0:0) (the change is not specified)
14. 2-MLCL(16:0/16:0/16:0/0:0) => CL(10:0/12:0/24:1(11Z)/24:1(9Z)); catalyst: transacylase Taz1p (CENPK1137D_1833)

Proteins:
Glycerol-3-phosphate O-acyltransferase 2 (GPT2, P36148); Glycerol-3-phosphate O-acyltransferase 1 (SCT1, P32784); acyl-CoA:lyso-phospholipid acyltransferase (ALE1, Q08548); Probable 1-acyl-sn-glycerol-3-phosphate acyltransferase (SLC1, P33333); Lipase 4 (TGL4, P36165); Lysophosphatidic acid:oleoyl-CoA acyltransferase 1 (LOA1, Q06508); Lipase 5 (TGL5, Q12043); CDP-diacylglycerol--glycerol-3-phosphate 3-phosphatidyltransferase (PGS1, P25578); Phosphatidate cytidylyltransferase, mitochondrial (TAM41, P53230); Phosphatidylglycerophosphatase GEP4, mitochondrial (GEP4, P38812); Protein UPS1, mitochondrial (UPS1, Q05776); Mitochondrial distribution and morphology protein 34 (MDM34, P53083); Phosphatidate cytidylyltransferase (CDS1, P38221); Mitochondrial distribution and morphology protein 35 (MDM35, O60200); Maintenance of mitochondrial morphology protein 1 (MMM1, P41800); Mitochondrial distribution and morphology protein 10 (MDM10, P18409); Mitochondrial distribution and morphology protein 12 (MDM12, Q92328); Cardiolipin synthase (CMP-forming) (CRD1, Q07560); lipase Cldp1 (CENPK1137D_3078, N1P9W4); transacylase Taz1p (CENPK1137D_1833, N1NWI7)

Metabolites:
(2E)-Hexadecenoyl-CoA; 1-MLCL(0:0/16:0/16:0/16:0); 1-palmitoylglycerol 3-phosphate; 2-MLCL(16:0/16:0/16:0/0:0); CDP-DG(10:0/12:0); CDP-DG(24:1(11Z)/24:1(9Z)); CL(10:0/12:0/24:1(11Z)/24:1(9Z)); Coenzyme A; Cytidine monophosphate; Cytidine triphosphate; Glycerol 3-phosphate; Glycerone phosphate; Hydrogen Ion; NADP; NADPH; PA(10:0/12:0); PG(16:0/16:0); PGP(16:0/16:0); Palmityl-CoA; Phosphate; Pyrophosphate; Water

References:
PMID 8196651, PMID 7961476, PMID 15210723, PMID 7476212, PMID 8789261, PMID 9169874, PMID 11544256, PMID 8196765, PMID 24374639, PMID 7608137, PMID 1332308, PMID 8972579, PMID 8203164

Pathway: Cardiolipin Biosynthesis CL(10:0/12:0/24:1(11Z)/24:1(9Z)) (SMP0003200, PW003998)